Pathway: Nitrogen cycle - Candidatus Pseudothioglobus singularis
KEGG pathway tsn01310
Organism: Candidatus Pseudothioglobus singularis (Prokaryotes > Bacteria > other Gammaproteobacteria > Pseudothioglobus)
Genes are placed on KEGG's reference pathway by orthology. The organism may not use every step.
Class: Pathway map

Reactions:
* Nitrate => Nitrite. Nitrite + Acceptor + H2O <=> Nitrate + Reduced acceptor (R00798, EC 1.7.99.-). Catalysed by nitrate reductase gamma subunit: narI (W908_08525).
* Nitrate => Nitrite. Nitrate + Hydroquinone <=> Nitrite + Quinone + H2O (R09497, EC 1.7.5.1). Catalysed by nitrate reductase gamma subunit: narI.
